Transport, Inner Membrane in Escherichia coli (genome 562.58144) (part 1 of 3)
Subsystem of BiGGr 562_58144, a genome-scale metabolic model of Escherichia coli (genome 562.58144). It holds 365 reactions and 282 genes.
The model file names no subsystems; reactions are grouped by the subsystem or pathway that their identifiers have in BiGG, VMH, KEGG or MetaCyc, so a group may be only a fragment of its pathway.

1. sucrose transport via PEP:Pyr  (periplasm)
   phosphonatoenolpyruvate [cytosol] + sucrose [periplasm] => pyruvate [cytosol] + sucrose 6(F)-phosphate(2-) [cytosol]
   Genes: MBHGLPMA_03160 and MBHGLPMA_03158 and MBHGLPMA_03159 and MBHGLPMA_03171

2. pyruvate reversible transport via proton symport (periplasm)
   hydron [periplasm] + pyruvate [periplasm] <=> hydron [cytosol] + pyruvate [cytosol]

3. 2-oxoglutarate reversible transport via symport (periplasm)
   2-oxoglutarate(2-) [periplasm] + hydron [periplasm] <=> 2-oxoglutarate(2-) [cytosol] + hydron [cytosol]
   Genes: MBHGLPMA_03345

4. thymidine transport in via proton symport (periplasm)
   hydron [periplasm] + thymidine [periplasm] <=> hydron [cytosol] + thymidine [cytosol]
   Genes: MBHGLPMA_03148

5. L-tryptophan reversible transport via proton symport (periplasm)
   hydron [periplasm] + L-tryptophan zwitterion [periplasm] <=> hydron [cytosol] + L-tryptophan zwitterion [cytosol]
   Genes: MBHGLPMA_00569 or MBHGLPMA_04567 or MBHGLPMA_03724

6. L-tyrosine reversible transport via proton symport (periplasm)
   hydron [periplasm] + L-tyrosine [periplasm] <=> hydron [cytosol] + L-tyrosine [cytosol]
   Genes: MBHGLPMA_02619 or MBHGLPMA_03724

7. Xanthosine transport via proton symport (periplasm)
   hydron [periplasm] + xanthosine [periplasm] <=> hydron [cytosol] + xanthosine [cytosol]
   Genes: MBHGLPMA_03148

8. acetoacetate transport via proton symport  (periplasm)
   acetoacetate [periplasm] + hydron [periplasm] <=> acetoacetate [cytosol] + hydron [cytosol]
   Genes: MBHGLPMA_02986

9. L-arabinose transport via proton symport (periplasm)
   aldehydo-L-arabinose [periplasm] + hydron [periplasm] <=> aldehydo-L-arabinose [cytosol] + hydron [cytosol]
   Genes: MBHGLPMA_00900

10. L-arabinose transport via proton antiport (periplasm)
   aldehydo-L-arabinose [cytosol] + hydron [periplasm] => aldehydo-L-arabinose [periplasm] + hydron [cytosol]
   Genes: MBHGLPMA_02215

11. L-arabinose transport via ABC system (periplasm), EC 3.6.3.17
   aldehydo-L-arabinose [periplasm] + ATP(4-) [cytosol] + water [cytosol] => ADP(3-) [cytosol] + aldehydo-L-arabinose [cytosol] + hydron [cytosol] + hydrogenphosphate [cytosol]
   Genes: MBHGLPMA_02611 and MBHGLPMA_02613 and MBHGLPMA_02612

12. adenine transport via proton symport (reversible) (periplasm)
   adenine [periplasm] + hydron [periplasm] <=> adenine [cytosol] + hydron [cytosol]
   Genes: MBHGLPMA_00052 or MBHGLPMA_04562 or MBHGLPMA_00040

13. adenosine transport in via proton symport (periplasm)
   adenosine [periplasm] + hydron [periplasm] <=> adenosine [cytosol] + hydron [cytosol]
   Genes: MBHGLPMA_03148

14. allantoin transport in via proton symport (periplasm)
   1-(5-hydroxy-2-oxo-2,3-dihydroimidazol-4-yl)urea [periplasm] + hydron [periplasm] <=> 1-(5-hydroxy-2-oxo-2,3-dihydroimidazol-4-yl)urea [cytosol] + hydron [cytosol]
   Genes: MBHGLPMA_01146

15. L-asparagine reversible transport via proton symport (periplasm)
   L-asparagine [periplasm] + hydron [periplasm] <=> L-asparagine [cytosol] + hydron [cytosol]
   Genes: MBHGLPMA_02132

16. L-fucose transport via proton symport (periplasm)
   alpha-L-fucose [periplasm] + hydron [periplasm] <=> alpha-L-fucose [cytosol] + hydron [cytosol]
   Genes: MBHGLPMA_03528

17. D-galactarte transport via proton symport, reversible (periplasm)
   galactarate(2-) [periplasm] + hydron [periplasm] <=> galactarate(2-) [cytosol] + hydron [cytosol]
   Genes: MBHGLPMA_03516 or MBHGLPMA_00605

18. cytidine transport in via proton symport (periplasm)
   cytidine [periplasm] + hydron [periplasm] <=> cytidine [cytosol] + hydron [cytosol]
   Genes: MBHGLPMA_03148

19. acetate reversible transport via proton symport (periplasm)
   acetate [periplasm] + hydron [periplasm] <=> acetate [cytosol] + hydron [cytosol]
   Genes: MBHGLPMA_03822

20. 2-dehydro-3-deoxy-D-gluconate transport via proton symport, reversible (periplasm)
   2-dehydro-3-deoxy-D-gluconate [periplasm] + hydron [periplasm] <=> 2-dehydro-3-deoxy-D-gluconate [cytosol] + hydron [cytosol]
   Genes: MBHGLPMA_04339

21. Butyrate transport via proton symport, reversible (periplasm)
   butyrate [periplasm] + hydron [periplasm] <=> butyrate [cytosol] + hydron [cytosol]
   Genes: MBHGLPMA_02986

22. L-carnitine outward transport (H+ antiport)
   (R)-carnitine [periplasm] + hydron [periplasm] <=> (R)-carnitine [cytosol] + hydron [cytosol]
   Genes: MBHGLPMA_04128

23. D-carnitine outward transport (H+ antiport)
   (S)-carnitine [periplasm] + hydron [periplasm] <=> (S)-carnitine [cytosol] + hydron [cytosol]
   Genes: MBHGLPMA_04128

24. L-carnitine/D-carnitine antiporter (periplasm)
   (S)-carnitine [cytosol] + (R)-carnitine [periplasm] => (S)-carnitine [periplasm] + (R)-carnitine [cytosol]
   Genes: MBHGLPMA_03792

25. D-carnitine transport via ABC system (periplasm)
   ATP(4-) [cytosol] + (S)-carnitine [periplasm] + water [cytosol] => ADP(3-) [cytosol] + (S)-carnitine [cytosol] + hydron [cytosol] + hydrogenphosphate [cytosol]
   Genes: MBHGLPMA_03405 and MBHGLPMA_03403 and MBHGLPMA_03404

26. cronobetaine outward transport (H+ antiport)
   (E)-4-(trimethylammonio)but-2-enoate [periplasm] + hydron [periplasm] <=> (E)-4-(trimethylammonio)but-2-enoate [cytosol] + hydron [cytosol]
   Genes: MBHGLPMA_04128

27. phenylacetaldehyde reversible transport via proton symport (periplasm)
   hydron [periplasm] + phenylacetaldehyde [periplasm] <=> hydron [cytosol] + phenylacetaldehyde [cytosol]

28. L-lactate reversible transport via proton symport (periplasm)
   hydron [periplasm] + (S)-lactate [periplasm] <=> hydron [cytosol] + (S)-lactate [cytosol]
   Genes: MBHGLPMA_00102 or MBHGLPMA_00758

29. Indole transport via proton symport, irreversible (periplasm)
   hydron [cytosol] + 3H-indole [cytosol] => hydron [periplasm] + 3H-indole [periplasm]
   Genes: (MBHGLPMA_00472 and MBHGLPMA_00473) and MBHGLPMA_00696

30. succinate transport via proton symport (2 H) (periplasm)
   2 hydron [periplasm] + succinate(2-) [periplasm] => 2 hydron [cytosol] + succinate(2-) [cytosol]
   Genes: MBHGLPMA_00190 or MBHGLPMA_03822

31. L-proline reversible transport via proton symport (periplasm)
   hydron [periplasm] + L-proline [periplasm] <=> hydron [cytosol] + L-proline [cytosol]
   Genes: MBHGLPMA_04128 or MBHGLPMA_01042

32. D-fructuronate transport via proton symport, reversible (periplasm)
   D-fructofuranuronate [periplasm] + hydron [periplasm] <=> D-fructofuranuronate [cytosol] + hydron [cytosol]
   Genes: MBHGLPMA_03914

33. D-glycerate transport via proton symport, reversible (periplasm)
   D-glycerate [periplasm] + hydron [periplasm] <=> D-glycerate [cytosol] + hydron [cytosol]
   Genes: MBHGLPMA_00605 or MBHGLPMA_03516

34. L-glutamate transport via proton symport, reversible (periplasm)
   L-glutamate(1-) [periplasm] + hydron [periplasm] <=> L-glutamate(1-) [cytosol] + hydron [cytosol]
   Genes: MBHGLPMA_04157

35. 4-aminobutyrate/glutamate antiport (periplasm)
   gamma-aminobutyric acid [cytosol] + L-glutamate(1-) [periplasm] <=> gamma-aminobutyric acid [periplasm] + L-glutamate(1-) [cytosol]
   Genes: MBHGLPMA_02177

36. 4-aminobutyrate transport in via proton symport (periplasm)
   gamma-aminobutyric acid [periplasm] + hydron [periplasm] => gamma-aminobutyric acid [cytosol] + hydron [cytosol]
   Genes: MBHGLPMA_03389

37. 3-hydroxycinnamic acid transport via proton symport, reversible (periplasm)
   trans-3-coumarate [periplasm] + hydron [periplasm] <=> trans-3-coumarate [cytosol] + hydron [cytosol]
   Genes: MBHGLPMA_00999

38. L-histidine reversible transport via proton symport (periplasm)
   hydron [periplasm] + L-histidine zwitterion [periplasm] <=> hydron [cytosol] + L-histidine zwitterion [cytosol]
   Genes: MBHGLPMA_03724

39. D-galacturonate transport via proton symport, reversible (periplasm)
   aldehydo-D-galacturonate [periplasm] + hydron [periplasm] <=> aldehydo-D-galacturonate [cytosol] + hydron [cytosol]
   Genes: MBHGLPMA_00640

40. D-gluconate transport via proton symport, reversible (periplasm)
   D-gluconate [periplasm] + hydron [periplasm] <=> D-gluconate [cytosol] + hydron [cytosol]
   Genes: MBHGLPMA_03914 or MBHGLPMA_00313 or MBHGLPMA_00336

41. D-glucarate transport via proton symport, reversible (periplasm)
   D-glucarate(2-) [periplasm] + hydron [periplasm] <=> D-glucarate(2-) [cytosol] + hydron [cytosol]
   Genes: MBHGLPMA_00605 or MBHGLPMA_03516

42. 3-phenylpropionate transport via proton symport, reversible (periplasm)
   hydron [periplasm] + 3-phenylpropionate [periplasm] <=> hydron [cytosol] + 3-phenylpropionate [cytosol]
   Genes: MBHGLPMA_03294

43. D-glucuronate transport via proton symport, reversible (periplasm)
   D-glucopyranuronate [periplasm] + hydron [periplasm] <=> D-glucopyranuronate [cytosol] + hydron [cytosol]
   Genes: MBHGLPMA_04339 or MBHGLPMA_00640

44. glycolate transport via proton symport, reversible (periplasm)
   glycolate [periplasm] + hydron [periplasm] <=> glycolate [cytosol] + hydron [cytosol]
   Genes: MBHGLPMA_00102 or MBHGLPMA_00758

45. 3-(3-hydroxyphenyl)propionate transport via proton symport, reversible (periplasm)
   3-(3-hydroxyphenyl)propanoate [periplasm] + hydron [periplasm] <=> 3-(3-hydroxyphenyl)propanoate [cytosol] + hydron [cytosol]
   Genes: MBHGLPMA_00999

46. hexanoate transport via proton symport, reversible (periplasm)
   hydron [periplasm] + hexanoate [periplasm] <=> hydron [cytosol] + hexanoate [cytosol]
   Genes: MBHGLPMA_02986

47. D-lactate transport via proton symport (periplasm)
   hydron [periplasm] + (R)-lactate [periplasm] <=> hydron [cytosol] + (R)-lactate [cytosol]
   Genes: MBHGLPMA_00102 or MBHGLPMA_00758

48. L-phenylalanine reversible transport via proton symport (periplasm)
   hydron [periplasm] + L-phenylalanine zwitterion [periplasm] <=> hydron [cytosol] + L-phenylalanine zwitterion [cytosol]
   Genes: MBHGLPMA_01192 or MBHGLPMA_03724

49. 5-Methylthio-D-ribose transport via proton symport (periplasm)
   S-methyl-5-thio-D-ribofuranose [cytosol] + hydron [cytosol] => S-methyl-5-thio-D-ribofuranose [periplasm] + hydron [periplasm]

50. thymidine transport in via proton symport (periplasm)
   hydron [periplasm] + thymidine [periplasm] => hydron [cytosol] + thymidine [cytosol]
   Genes: MBHGLPMA_00776 or MBHGLPMA_03136

51. 3-hydroxypropionate transport via proton symport (periplasm)
   3-hydroxypropionate [cytosol] + hydron [cytosol] => 3-hydroxypropionate [periplasm] + hydron [periplasm]

52. D-xylose transport in via proton symport (periplasm)
   hydron [periplasm] + D-xylopyranose [periplasm] => hydron [cytosol] + D-xylopyranose [cytosol]
   Genes: MBHGLPMA_04209

53. p-aminobenzoyl glutamate:H+ symporter
   N-(4-aminobenzoyl)-L-glutamate [periplasm] + hydron [periplasm] <=> N-(4-aminobenzoyl)-L-glutamate [cytosol] + hydron [cytosol]
   Genes: MBHGLPMA_02050

54. L-idonate transport via proton symport, reversible (periplasm), EC 3.6.3
   hydron [periplasm] + L-idonate [periplasm] <=> hydron [cytosol] + L-idonate [cytosol]
   Genes: GAP

55. 5-Dehydro-D-gluconate transport via proton symport, reversible (periplasm)
   5-dehydro-D-gluconate [periplasm] + hydron [periplasm] <=> 5-dehydro-D-gluconate [cytosol] + hydron [cytosol]
   Genes: GAP

56. uridine transport in via proton symport (periplasm)
   hydron [periplasm] + uridine [periplasm] => hydron [cytosol] + uridine [cytosol]
   Genes: MBHGLPMA_03148

57. L-xylulose transport in via proton symport (periplasm)
   hydron [periplasm] + L-xylulose [periplasm] => hydron [cytosol] + L-xylulose [cytosol]
   Genes: MBHGLPMA_00133 and MBHGLPMA_00132 and MBHGLPMA_00131

58. N-acetylneuraminate proton symport (periplasm)
   N-acetyl-beta-neuraminate [periplasm] + hydron [periplasm] => N-acetyl-beta-neuraminate [cytosol] + hydron [cytosol]
   Genes: MBHGLPMA_00512

59. adenosine transport in via proton symport (periplasm)
   adenosine [periplasm] + hydron [periplasm] => adenosine [cytosol] + hydron [cytosol]
   Genes: MBHGLPMA_00776 or MBHGLPMA_03136

60. L-aspartate transport in via proton symport (periplasm)
   L-aspartate(1-) [periplasm] + hydron [periplasm] => L-aspartate(1-) [cytosol] + hydron [cytosol]
   Genes: MBHGLPMA_04157

61. succinate:aspartate antiporter (periplasm)
   L-aspartate(1-) [periplasm] + succinate(2-) [cytosol] <=> L-aspartate(1-) [cytosol] + succinate(2-) [periplasm]
   Genes: MBHGLPMA_04101 or MBHGLPMA_04115 or MBHGLPMA_01240

62. L-aspartate uptake via facillitated diffusion
   L-aspartate(1-) [periplasm] <=> L-aspartate(1-) [cytosol]
   Genes: MBHGLPMA_01858

63. succinate:fumarate antiporter (periplasm)
   fumarate(2-) [periplasm] + succinate(2-) [cytosol] <=> fumarate(2-) [cytosol] + succinate(2-) [periplasm]
   Genes: MBHGLPMA_04115 or MBHGLPMA_01240 or MBHGLPMA_04101

64. fumarate transport via diffusion in (periplasm)
   fumarate(2-) [periplasm] <=> fumarate(2-) [cytosol]
   Genes: MBHGLPMA_01858

65. Tartrate/succinate antiporter (periplasm)
   succinate(2-) [cytosol] + L-tartrate(2-) [periplasm] <=> succinate(2-) [periplasm] + L-tartrate(2-) [cytosol]
   Genes: MBHGLPMA_00670

66. Succintate transport via proton symport (3 H) (periplasm)
   3 hydron [periplasm] + succinate(2-) [periplasm] => 3 hydron [cytosol] + succinate(2-) [cytosol]
   Genes: MBHGLPMA_04115 or MBHGLPMA_04101

67. Citrate transport via succinate antiport (periplasm)
   citrate(3-) [periplasm] + succinate(2-) [cytosol] => citrate(3-) [cytosol] + succinate(2-) [periplasm]
   Genes: MBHGLPMA_01231

68. citrate transport out via proton antiport (periplasm)
   citrate(3-) [cytosol] + hydron [periplasm] => citrate(3-) [periplasm] + hydron [cytosol]

69. succinate:malate antiporter (periplasm)
   (S)-malate(2-) [periplasm] + succinate(2-) [cytosol] <=> (S)-malate(2-) [cytosol] + succinate(2-) [periplasm]
   Genes: MBHGLPMA_04101 or MBHGLPMA_04115 or MBHGLPMA_01240

70. L-malate transport out via proton antiport (periplasm)
   hydron [periplasm] + (S)-malate(2-) [cytosol] => hydron [cytosol] + (S)-malate(2-) [periplasm]

71. Malate transport via proton symport (2 H) (periplasm)
   2 hydron [periplasm] + (S)-malate(2-) [periplasm] => 2 hydron [cytosol] + (S)-malate(2-) [cytosol]
   Genes: MBHGLPMA_00190

72. Malate transport via proton symport (3 H) (periplasm)
   3 hydron [periplasm] + (S)-malate(2-) [periplasm] => 3 hydron [cytosol] + (S)-malate(2-) [cytosol]
   Genes: MBHGLPMA_04115 or MBHGLPMA_04101

73. succinate:D-tartrate antiporter (periplasm)
   succinate(2-) [cytosol] + D-tartrate(2-) [periplasm] <=> succinate(2-) [periplasm] + D-tartrate(2-) [cytosol]
   Genes: MBHGLPMA_04115

74. succinate transport via diffusion in (periplasm)
   succinate(2-) [periplasm] <=> succinate(2-) [cytosol]
   Genes: MBHGLPMA_01858

75. Aspartate transport via proton symport (2 H) (periplasm)
   L-aspartate(1-) [periplasm] + 2 hydron [periplasm] => L-aspartate(1-) [cytosol] + 2 hydron [cytosol]
   Genes: MBHGLPMA_00190

76. L-asparate transport via proton symport (3 H) (periplasm)
   L-aspartate(1-) [periplasm] + 3 hydron [periplasm] => L-aspartate(1-) [cytosol] + 3 hydron [cytosol]
   Genes: MBHGLPMA_04101 or MBHGLPMA_04115

77. deoxyguanosine transport in via proton symport (periplasm)
   2'-deoxyguanosine [periplasm] + hydron [periplasm] => 2'-deoxyguanosine [cytosol] + hydron [cytosol]
   Genes: MBHGLPMA_00776

78. deoxyinosine transport in via proton symport (periplasm)
   2'-deoxyinosine [periplasm] + hydron [periplasm] => 2'-deoxyinosine [cytosol] + hydron [cytosol]
   Genes: MBHGLPMA_00776

79. deoxyuridine transport in via proton symport (periplasm)
   2'-deoxyuridine [periplasm] + hydron [periplasm] => 2'-deoxyuridine [cytosol] + hydron [cytosol]
   Genes: MBHGLPMA_03136 or MBHGLPMA_00776

80. D-galactose transport in via proton symport (periplasm)
   alpha-D-galactose [periplasm] + hydron [periplasm] => alpha-D-galactose [cytosol] + hydron [cytosol]
   Genes: MBHGLPMA_00800

81. Fumarate transport via proton symport (2 H) (periplasm)
   fumarate(2-) [periplasm] + 2 hydron [periplasm] => fumarate(2-) [cytosol] + 2 hydron [cytosol]
   Genes: MBHGLPMA_00190

82. Fumarate transport via proton symport (3 H) (periplasm)
   fumarate(2-) [periplasm] + 3 hydron [periplasm] => fumarate(2-) [cytosol] + 3 hydron [cytosol]
   Genes: MBHGLPMA_04101 or MBHGLPMA_04115 or MBHGLPMA_01240

83. cytosine transport in via proton symport (periplasm)
   cytosine [periplasm] + hydron [periplasm] => cytosine [cytosol] + hydron [cytosol]
   Genes: MBHGLPMA_00982

84. Cyanate transport via proton symport (periplasm)
   cyanate [periplasm] + hydron [periplasm] => cyanate [cytosol] + hydron [cytosol]
   Genes: MBHGLPMA_00987

85. cytidine transport in via proton symport (periplasm)
   cytidine [periplasm] + hydron [periplasm] => cytidine [cytosol] + hydron [cytosol]
   Genes: MBHGLPMA_03136 or MBHGLPMA_00776

86. deoxyadenosine transport in via proton symport (periplasm)
   2'-deoxyadenosine [periplasm] + hydron [periplasm] => 2'-deoxyadenosine [cytosol] + hydron [cytosol]
   Genes: MBHGLPMA_03136 or MBHGLPMA_00776

87. deoxycytidine transport in via proton symport (periplasm)
   2'-deoxycytidine [periplasm] + hydron [periplasm] => 2'-deoxycytidine [cytosol] + hydron [cytosol]
   Genes: MBHGLPMA_03136 or MBHGLPMA_00776

88. enterochelin transport (secretion)
   enterobactin [cytosol] + hydron [periplasm] => enterobactin [periplasm] + hydron [cytosol]
   Genes: MBHGLPMA_01209

89. putrescine transport in via proton symport
   hydron [periplasm] + 1,4-butanediammonium [periplasm] => hydron [cytosol] + 1,4-butanediammonium [cytosol]
   Genes: MBHGLPMA_01304 or MBHGLPMA_02017 or MBHGLPMA_02793

90. putrescine/ornithine antiporter (periplasm)
   L-ornithinium(1+) [cytosol] + 1,4-butanediammonium [periplasm] <=> L-ornithinium(1+) [periplasm] + 1,4-butanediammonium [cytosol]
   Genes: MBHGLPMA_01304

91. ornithine transport via ABC system (periplasm), EC 3.6.3.21
   ATP(4-) [cytosol] + water [cytosol] + L-ornithinium(1+) [periplasm] => ADP(3-) [cytosol] + hydron [cytosol] + L-ornithinium(1+) [cytosol] + hydrogenphosphate [cytosol]
   Genes: MBHGLPMA_03064 and MBHGLPMA_03065 and MBHGLPMA_03063 and MBHGLPMA_03067

92. arginine/ornithine antiporter (periplasm)
   L-argininium(1+) [periplasm] + L-ornithinium(1+) [cytosol] <=> L-argininium(1+) [cytosol] + L-ornithinium(1+) [periplasm]
   Genes: MBHGLPMA_02322

93. Arginine/agmatine antiport (periplasm)
   agmatinium(2+) [cytosol] + L-argininium(1+) [periplasm] <=> agmatinium(2+) [periplasm] + L-argininium(1+) [cytosol]
   Genes: MBHGLPMA_04123

94. L-arginine transport out via proton antiport (cytoplasm to periplasm)
   L-argininium(1+) [cytosol] + hydron [periplasm] => L-argininium(1+) [periplasm] + hydron [cytosol]
   Genes: MBHGLPMA_00823

95. L-arginine transport via ABC system (periplasm), EC 3.6.3.21
   L-argininium(1+) [periplasm] + ATP(4-) [cytosol] + water [cytosol] => ADP(3-) [cytosol] + L-argininium(1+) [cytosol] + hydron [cytosol] + hydrogenphosphate [cytosol]
   Genes: (MBHGLPMA_03065 and MBHGLPMA_03063 and MBHGLPMA_03067 and MBHGLPMA_03064) or (MBHGLPMA_01525 and MBHGLPMA_01521 and MBHGLPMA_01524 and MBHGLPMA_01523 and MBHGLPMA_01522)

96. Lipoate transport via proton symport (periplasm)
   hydron [periplasm] + (R)-lipoic acid [periplasm] => hydron [cytosol] + (R)-lipoic acid [cytosol]

97. shikimate transport in via proton symport (periplasm)
   hydron [periplasm] + shikimate [periplasm] => hydron [cytosol] + shikimate [cytosol]
   Genes: MBHGLPMA_02694

98. melibiose transport in via symport (periplasm)
   hydron [periplasm] + melibiose [periplasm] => hydron [cytosol] + melibiose [cytosol]
   Genes: MBHGLPMA_04118 or MBHGLPMA_00989

99. melibiose transport in via antiport (periplasm)
   hydron [periplasm] + melibiose [cytosol] => hydron [cytosol] + melibiose [periplasm]
   Genes: MBHGLPMA_02215

100. L-rhamnose transport via proton symport (periplasm)
   hydron [periplasm] + L-rhamnopyranose [periplasm] => hydron [cytosol] + L-rhamnopyranose [cytosol]
   Genes: MBHGLPMA_04341

101. inosine transport in via proton symport (periplasm)
   hydron [periplasm] + inosine [periplasm] => hydron [cytosol] + inosine [cytosol]
   Genes: MBHGLPMA_00776 or MBHGLPMA_03148 or MBHGLPMA_03136

102. inosine transport out via proton antiport (perisplasm)
   hydron [periplasm] + inosine [cytosol] => hydron [cytosol] + inosine [periplasm]
   Genes: MBHGLPMA_00042

103. L-Lyxose transport via proton symport (periplasm)
   hydron [periplasm] + L-lyxopyranose [periplasm] => hydron [cytosol] + L-lyxopyranose [cytosol]
   Genes: MBHGLPMA_04341

104. Lactose transport via proton aniport (periplasm)
   hydron [periplasm] + lactose [cytosol] => hydron [cytosol] + lactose [periplasm]
   Genes: MBHGLPMA_02215 or MBHGLPMA_02933 or MBHGLPMA_03763

105. Lactose transport via proton symport (periplasm)
   hydron [periplasm] + lactose [periplasm] => hydron [cytosol] + lactose [cytosol]
   Genes: MBHGLPMA_00989

106. D-glucose transport in via proton symport (periplasm)
   D-glucopyranose [periplasm] + hydron [periplasm] => D-glucopyranose [cytosol] + hydron [cytosol]
   Genes: MBHGLPMA_00800

107. xanthine transport in via proton symport (periplasm)
   hydron [periplasm] + 7H-xanthine [periplasm] => hydron [cytosol] + 7H-xanthine [cytosol]
   Genes: MBHGLPMA_00052

108. xanthine reversible transport (periplasm)
   7H-xanthine [periplasm] <=> 7H-xanthine [cytosol]

109. guanine transport in via proton symport (periplasm)
   guanine [periplasm] + hydron [periplasm] => guanine [cytosol] + hydron [cytosol]
   Genes: MBHGLPMA_00052

110. Guanine transport via diffusion (periplasm)
   guanine [periplasm] <=> guanine [cytosol]
   Genes: MBHGLPMA_04172 or MBHGLPMA_04172

111. formate transport via proton symport (uptake only, periplasm)
   formate [periplasm] + hydron [periplasm] => formate [cytosol] + hydron [cytosol]
   Genes: MBHGLPMA_01565 or MBHGLPMA_03249

112. formate transport via diffusion (cytoplasm to periplasm)
   formate [cytosol] => formate [periplasm]
   Genes: MBHGLPMA_01565 or MBHGLPMA_03249

113. manganese (Mn+2) transport in via proton symport (periplasm)
   hydron [periplasm] + manganese(2+) [periplasm] => hydron [cytosol] + manganese(2+) [cytosol]
   Genes: MBHGLPMA_03135

114. manganese transport in via permease (no H+)
   manganese(2+) [cytosol] => manganese(2+) [periplasm]
   Genes: MBHGLPMA_02534

115. L-homoserineserine efflux via proton symport
   hydron [periplasm] + L-homoserine [cytosol] => hydron [cytosol] + L-homoserine [periplasm]
   Genes: MBHGLPMA_01426 or MBHGLPMA_04428

116. uracil transport in via proton symport (periplasm)
   hydron [periplasm] + uracil [periplasm] => hydron [cytosol] + uracil [cytosol]
   Genes: MBHGLPMA_03254 or MBHGLPMA_01682

117. uracil export via facillitated diffusion (periplasm)
   uracil [cytosol] => uracil [periplasm]

118. guanosine transport in via proton symport (periplasm)
   guanosine [periplasm] + hydron [periplasm] => guanosine [cytosol] + hydron [cytosol]
   Genes: MBHGLPMA_00776

119. guanosine transport out via proton antiport (periplasm)
   guanosine [cytosol] + hydron [periplasm] => guanosine [periplasm] + hydron [cytosol]
   Genes: MBHGLPMA_00042

120. 2,3-diaminopropionate transport in via proton symport
   2,3-diaminopropionate [periplasm] + hydron [periplasm] => 2,3-diaminopropionate [cytosol] + hydron [cytosol]

121. Glycine betaine transport via proton symport (periplasm)
   glycine betaine [periplasm] + hydron [periplasm] => glycine betaine [cytosol] + hydron [cytosol]
   Genes: MBHGLPMA_02513 or MBHGLPMA_04128

122. Glycine betaine transport via proton antiport (periplasm)
   glycine betaine [cytosol] + hydron [periplasm] => glycine betaine [periplasm] + hydron [cytosol]
   Genes: MBHGLPMA_02649

123. Glycine betaine transport via ABC system (periplasm)
   ATP(4-) [cytosol] + glycine betaine [periplasm] + water [cytosol] => ADP(3-) [cytosol] + glycine betaine [cytosol] + hydron [cytosol] + hydrogenphosphate [cytosol]
   Genes: (MBHGLPMA_02895 and MBHGLPMA_02893 and MBHGLPMA_02894 and MBHGLPMA_02892) or (MBHGLPMA_03403 and MBHGLPMA_03405 and MBHGLPMA_03404)

124. D-galactonate transport via proton symport (periplasm)
   D-galactonate [periplasm] + hydron [periplasm] => D-galactonate [cytosol] + hydron [cytosol]
   Genes: MBHGLPMA_00012

125. D-serine transport in via proton symport (periplasm)
   hydron [periplasm] + D-serine [periplasm] => hydron [cytosol] + D-serine [cytosol]
   Genes: MBHGLPMA_04023

126. L-lysine transport out via proton antiport (cytoplasm to periplasm)
   hydron [periplasm] + L-lysinium(1+) [cytosol] => hydron [cytosol] + L-lysinium(1+) [periplasm]
   Genes: MBHGLPMA_00823 or MBHGLPMA_01535

127. L-lysine transport via ABC system (periplasm), EC 3.6.3.21
   ATP(4-) [cytosol] + water [cytosol] + L-lysinium(1+) [periplasm] => ADP(3-) [cytosol] + hydron [cytosol] + L-lysinium(1+) [cytosol] + hydrogenphosphate [cytosol]
   Genes: MBHGLPMA_03065 and MBHGLPMA_03063 and MBHGLPMA_03067 and MBHGLPMA_03064

128. L-lysine transport in via proton symport (periplasm)
   hydron [periplasm] + L-lysinium(1+) [periplasm] => hydron [cytosol] + L-lysinium(1+) [cytosol]
   Genes: MBHGLPMA_02919

129. Lysine/Cadaverine antiporter (periplasm)
   cadaverine(2+) [cytosol] + hydron [periplasm] + L-lysinium(1+) [periplasm] => cadaverine(2+) [periplasm] + hydron [cytosol] + L-lysinium(1+) [cytosol]
   Genes: GAP

130. L-threonine efflux transport via proton antiport (periplasm)
   hydron [periplasm] + L-threonine zwitterion [cytosol] => hydron [cytosol] + L-threonine zwitterion [periplasm]
   Genes: MBHGLPMA_01426 or MBHGLPMA_04429

131. L-threonine transport via ABC system (periplasm)
   ATP(4-) [cytosol] + water [cytosol] + L-threonine zwitterion [periplasm] => ADP(3-) [cytosol] + hydron [cytosol] + hydrogenphosphate [cytosol] + L-threonine zwitterion [cytosol]
   Genes: MBHGLPMA_00294 and MBHGLPMA_00295 and MBHGLPMA_00290 and MBHGLPMA_00293 and MBHGLPMA_00296

132. L-threonine  via sodium symport (periplasm)
   sodium(1+) [periplasm] + L-threonine zwitterion [periplasm] => sodium(1+) [cytosol] + L-threonine zwitterion [cytosol]
   Genes: MBHGLPMA_00644

133. L-threonine reversible transport via proton symport (periplasm)
   hydron [periplasm] + L-threonine zwitterion [periplasm] => hydron [cytosol] + L-threonine zwitterion [cytosol]
   Genes: MBHGLPMA_00613

134. Orotate transport via proton symport (2 H) (periplasm)
   2 hydron [periplasm] + orotate [periplasm] => 2 hydron [cytosol] + orotate [cytosol]
   Genes: MBHGLPMA_00190

135. D-Malate transport via proton symport (2 H) (periplasm)
   2 hydron [periplasm] + (R)-malate(2-) [periplasm] => 2 hydron [cytosol] + (R)-malate(2-) [cytosol]
   Genes: MBHGLPMA_00190

136. choline transport via proton symport (periplasm)
   choline [periplasm] + hydron [periplasm] => choline [cytosol] + hydron [cytosol]
   Genes: MBHGLPMA_00951 or MBHGLPMA_02513

137. choline transport via proton antiport (periplasm)
   choline [cytosol] + hydron [periplasm] => choline [periplasm] + hydron [cytosol]
   Genes: MBHGLPMA_02649

138. choline transport via ABC system (periplasm)
   ATP(4-) [cytosol] + choline [periplasm] + water [cytosol] => ADP(3-) [cytosol] + choline [cytosol] + hydron [cytosol] + hydrogenphosphate [cytosol]
   Genes: MBHGLPMA_02893 and MBHGLPMA_02892 and MBHGLPMA_02895 and MBHGLPMA_02894

139. L-phenylalanine transport out (periplasm)
   L-phenylalanine zwitterion [cytosol] => L-phenylalanine zwitterion [periplasm]
   Genes: MBHGLPMA_02157

140. L-tyrosine transport out (periplasm)
   L-tyrosine [cytosol] => L-tyrosine [periplasm]
   Genes: MBHGLPMA_02157

141. L-tryptophan transport out (periplasm)
   L-tryptophan zwitterion [cytosol] => L-tryptophan zwitterion [periplasm]
   Genes: MBHGLPMA_02157

142. taurine transport via ABC system (periplasm), EC 3.6.3.36
   ATP(4-) [cytosol] + water [cytosol] + taurine [periplasm] => ADP(3-) [cytosol] + hydron [cytosol] + hydrogenphosphate [cytosol] + taurine [cytosol]
   Genes: MBHGLPMA_01009 and MBHGLPMA_01011 and MBHGLPMA_01010